A KEGG organism pathway
Organism: Brucella melitensis ATCC 23457 (Prokaryotes > Bacteria > Alphaproteobacteria > Brucella)
Genes are placed on KEGG's reference pathway by orthology. The organism may not use every step.

Reaction sequence 1:
1) D-Fructose 6-phosphate => D-Glucosamine 6-phosphate. L-Glutamine + D-Fructose 6-phosphate <=> L-Glutamate + D-Glucosamine 6-phosphate (R00768, EC 2.6.1.16). Catalysed by glutamine---fructose-6-phosphate transaminase (isomerizing): glmS (BMEA_B0556), BMEA_B0894.
2) D-Glucosamine 6-phosphate => alpha-D-Glucosamine 1-phosphate. alpha-D-Glucosamine 1-phosphate <=> D-Glucosamine 6-phosphate (R02060, EC 5.4.2.10). Catalysed by phosphoglucosamine mutase: glmM (BMEA_A1743).
3) alpha-D-Glucosamine 1-phosphate => N-Acetyl-alpha-D-glucosamine 1-phosphate. Acetyl-CoA + alpha-D-Glucosamine 1-phosphate <=> CoA + N-Acetyl-alpha-D-glucosamine 1-phosphate (R05332, EC 2.3.1.157). Catalysed by bifunctional UDP-N-acetylglucosamine pyrophosphorylase / glucosamine-1-phosphate N-acetyltransferase: BMEA_B0557.
4) N-Acetyl-alpha-D-glucosamine 1-phosphate => UDP-N-acetyl-alpha-D-glucosamine. UTP + N-Acetyl-alpha-D-glucosamine 1-phosphate <=> Diphosphate + UDP-N-acetyl-alpha-D-glucosamine (R00416, EC 2.7.7.23). Catalysed by bifunctional UDP-N-acetylglucosamine pyrophosphorylase / glucosamine-1-phosphate N-acetyltransferase: BMEA_B0557.
5) UDP-N-acetyl-alpha-D-glucosamine => UDP-N-acetyl-3-(1-carboxyvinyl)-D-glucosamine. Phosphoenolpyruvate + UDP-N-acetyl-alpha-D-glucosamine <=> UDP-N-acetyl-3-(1-carboxyvinyl)-D-glucosamine + Orthophosphate (R00660, EC 2.5.1.7). Catalysed by UDP-N-acetylglucosamine 1-carboxyvinyltransferase: murA (BMEA_A0289).
6) UDP-N-acetyl-3-(1-carboxyvinyl)-D-glucosamine => UDP-N-acetylmuramate. UDP-N-acetylmuramate + NAD+ <=> UDP-N-acetyl-3-(1-carboxyvinyl)-D-glucosamine + NADH + H+ (R03191, EC 1.3.1.98). Catalysed by UDP-N-acetylmuramate dehydrogenase: murB (BMEA_A1477). Alternatively: UDP-N-acetylmuramate + NADP+ <=> UDP-N-acetyl-3-(1-carboxyvinyl)-D-glucosamine + NADPH + H+ (R03192, EC 1.3.1.98). Catalysed by UDP-N-acetylmuramate dehydrogenase: murB.

Reaction sequence 2:
1) D-Fructose 6-phosphate <=> D-Mannose 6-phosphate. D-Mannose 6-phosphate <=> D-Fructose 6-phosphate (R00772, EC 5.3.1.8). Catalysed by mannose-1-phosphate guanylyltransferase / mannose-6-phosphate isomerase: BMEA_B0346; mannose-6-phosphate isomerase: BMEA_A0576.
2) D-Mannose 6-phosphate <=> D-Mannose 1-phosphate (R01818, EC 5.4.2.8). Catalysed by phosphomannomutase: BMEA_A0574, BMEA_B0347.
3) D-Mannose 1-phosphate => GDP-mannose. GTP + D-Mannose 1-phosphate <=> Diphosphate + GDP-mannose (R00885, EC 2.7.7.13). Catalysed by mannose-1-phosphate guanylyltransferase: BMEA_A0575; mannose-1-phosphate guanylyltransferase / mannose-6-phosphate isomerase: BMEA_B0346.
4) GDP-mannose => GDP-4-dehydro-6-deoxy-D-mannose. GDP-mannose <=> GDP-4-dehydro-6-deoxy-D-mannose + H2O (R00888, EC 4.2.1.47). Catalysed by GDPmannose 4,6-dehydratase: gmd (BMEA_A0560), gmd (BMEA_B0397).
5) GDP-4-dehydro-6-deoxy-D-mannose => GDP-4-amino-4,6-dideoxy-alpha-D-mannose. GDP-4-amino-4,6-dideoxy-alpha-D-mannose + 2-Oxoglutarate <=> GDP-4-dehydro-6-deoxy-D-mannose + L-Glutamate (R10460, EC 2.6.1.102). Catalysed by perosamine synthetase: BMEA_A0559.

Reaction sequence 3:
1) alpha-D-Glucose => alpha-D-Glucose 6-phosphate. ATP + alpha-D-Glucose <=> ADP + alpha-D-Glucose 6-phosphate (R01786, EC 2.7.1.2). Catalysed by glucokinase: glk (BMEA_B1034).
2) alpha-D-Glucose 6-phosphate => D-Glucose 1-phosphate. D-Glucose 1-phosphate <=> alpha-D-Glucose 6-phosphate (R00959, EC 5.4.2.2). Catalysed by phosphoglucomutase: BMEA_A0059.
3) D-Glucose 1-phosphate => UDP-glucose. UTP + D-Glucose 1-phosphate <=> Diphosphate + UDP-glucose (R00289, EC 2.7.7.9). Catalysed by UTP--glucose-1-phosphate uridylyltransferase: galU (BMEA_B0075).

Reaction sequence 4:
1) UDP-glucose => UDP-glucuronate. UDP-glucose + H2O + 2 NAD+ <=> UDP-glucuronate + 2 NADH + 2 H+ (R00286, EC 1.1.1.22). Catalysed by UDPglucose 6-dehydrogenase: BMEA_B0518.
2) UDP-glucuronate => UDP-D-xylose. UDP-glucuronate <=> UDP-D-xylose + CO2 (R01384, EC 4.1.1.35). Catalysed by UDP-glucuronate decarboxylase: BMEA_B0515.
3) UDP-D-xylose <=> UDP-L-arabinose. UDP-L-arabinose <=> UDP-D-xylose (R01473, EC 5.1.3.5). Catalysed by UDP-arabinose 4-epimerase: galE (BMEA_B0516).

Reaction sequence 5 (genes listed for only part of it):
1) D-Ribulose 5-phosphate => D-Arabinose 5-phosphate. D-Arabinose 5-phosphate <=> D-Ribulose 5-phosphate (R01530, EC 5.3.1.13). Catalysed by arabinose-5-phosphate isomerase: BMEA_B0077.
2) D-Arabinose 5-phosphate => 3-Deoxy-D-manno-octulosonate 8-phosphate. 3-Deoxy-D-manno-octulosonate 8-phosphate + Orthophosphate <=> Phosphoenolpyruvate + D-Arabinose 5-phosphate + H2O (R03254, EC 2.5.1.55). Catalysed by 2-dehydro-3-deoxyphosphooctonate aldolase (KDO 8-P synthase): kdsA (BMEA_A1178).
3) 3-Deoxy-D-manno-octulosonate 8-phosphate => 3-Deoxy-D-manno-octulosonate. Reaction R03350. No gene is listed for this step.
4) 3-Deoxy-D-manno-octulosonate => CMP-3-deoxy-D-manno-octulosonate. CTP + 3-Deoxy-D-manno-octulosonate <=> Diphosphate + CMP-3-deoxy-D-manno-octulosonate (R03351, EC 2.7.7.38). Catalysed by 3-deoxy-manno-octulosonate cytidylyltransferase (CMP-KDO synthetase): kdsB (BMEA_A0040).

Reaction sequence 6 (genes listed for only part of it):
1) 1,6-Anhydro-N-acetyl-beta-muramate => N-Acetylmuramic acid 6-phosphate. ATP + 1,6-Anhydro-N-acetyl-beta-muramate + H2O <=> ADP + N-Acetylmuramic acid 6-phosphate (R12755, EC 2.7.1.170). Catalysed by anhydro-N-acetylmuramic acid kinase: BMEA_A0965.
2) N-Acetylmuramic acid 6-phosphate => N-Acetylmuramate. Reaction R11785. No gene is listed for this step.
3) N-Acetylmuramate => N-Acetylmuramic acid alpha-1-phosphate. N-Acetylmuramate + ATP <=> N-Acetylmuramic acid alpha-1-phosphate + ADP (R11024, EC 2.7.1.221). Catalysed by N-acetylmuramate 1-kinase: BMEA_A2161.
4) N-Acetylmuramic acid alpha-1-phosphate => UDP-N-acetylmuramate. N-Acetylmuramic acid alpha-1-phosphate + UTP <=> UDP-N-acetylmuramate + Diphosphate (R11025, EC 2.7.7.99). Catalysed by N-acetyl-alpha-D-muramate 1-phosphate uridylyltransferase: BMEA_A2162.

Further reactions:
* D-Glucose 1-phosphate => CDP-glucose. CTP + D-Glucose 1-phosphate <=> Diphosphate + CDP-glucose (R00956, EC 2.7.7.33). Catalysed by glucose-1-phosphate cytidylyltransferase: BMEA_B0418.
* UDP-2-acetamido-2-deoxy-alpha-D-ribo-hex-3-uluronate => UDP-2-acetamido-3-amino-2,3-dideoxy-alpha-D-glucuronate. UDP-2-acetamido-2-deoxy-alpha-D-ribo-hex-3-uluronate + L-Glutamate <=> UDP-2-acetamido-3-amino-2,3-dideoxy-alpha-D-glucuronate + 2-Oxoglutarate (R10141, EC 2.6.1.98). Catalysed by UDP-2-acetamido-2-deoxy-ribo-hexuluronate aminotransferase: BMEA_A1653.
* dTDP-4-oxo-6-deoxy-D-glucose <=> dTDP-4-dehydro-beta-L-rhamnose (R06514, EC 5.1.3.13). Catalysed by dTDP-4-dehydrorhamnose 3,5-epimerase: BMEA_B0416.
* GDP-4-amino-4,6-dideoxy-alpha-D-mannose => GDP-N-formyl-alpha-D-perosamine. 10-Formyltetrahydrofolate + GDP-4-amino-4,6-dideoxy-alpha-D-mannose <=> Tetrahydrofolate + GDP-N-formyl-alpha-D-perosamine (R12790, EC 2.1.2.14). Catalysed by GDP-perosamine N-formyltransferase: BMEA_A0555.
* UDP-glucose <=> UDP-alpha-D-galactose (R00291, EC 5.1.3.2). Catalysed by UDP-glucose 4-epimerase: galE (BMEA_A1107).
* alpha-D-Glucose 6-phosphate <=> D-Fructose 6-phosphate (R13199, EC 5.3.1.9). Catalysed by glucose-6-phosphate isomerase: BMEA_A0320.
* N-Acetyl-D-glucosamine => N-Acetyl-alpha-D-glucosamine 1-phosphate. N-Acetyl-D-glucosamine + ATP <=> N-Acetyl-alpha-D-glucosamine 1-phosphate + ADP (R08968, EC 2.7.1.162, 2.7.1.-). Catalysed by N-acetylmuramate 1-kinase: BMEA_A2161.
* D-Fructose => D-Fructose 6-phosphate. ATP + D-Fructose <=> ADP + D-Fructose 6-phosphate (R00760, EC 2.7.1.4). Catalysed by fructokinase: BMEA_A0122.

The pathway described above: Biosynthesis of nucleotide sugars - Brucella melitensis ATCC 23457
KEGG pathway bmi01250
Class: Pathway map

Modules complete in this genome:
* UDP-Glc biosynthesis, Glc => UDP-Glc (M00549)
* UDP-GlcNAc biosynthesis, prokaryotes, Fru-6P => UDP-GlcNAc (M00909)
* UDP-MurNAc biosynthesis, Fru-6P => UDP-MurNAc (M00995)
* UDP-Xyl/L-Ara biosynthesis, UDP-Glc => UDP-Xyl => UDP-L-Ala (M00997)
* GDP-D-Rha4NFormyl biosynthesis, GDP-Man => GDP-D-Rha4N => GDP-D-Rha4NFormyl (M01034)
* GDP-D-Rha4N biosynthesis, Fru-6P => GDP-D-Rha4N (M01006)
* GDP-Man biosynthesis, Fru-6P => GDP-Man (M01000)
